Drug metabolism in Streptococcus pneumoniae MNZ14
Subsystem of AGORA2 Streptococcus pneumoniae MNZ14, a genome-scale metabolic model of Streptococcus pneumoniae MNZ14, version 2.01. It holds 5 reactions and 3 genes.

1. Chloramphenicol Microbiota nitroreduction (CAP_NR)
   Chloramphenicol + H+ + NADPH ⇌ H2O + NADP+ + Nitrosochloramphenicol  (cytosol)
   Genes: 1315308.3.1896.peg

2. Clonazepam Microbiota nitroreduction (CZP_NR)
   Clonazepam + 3 H+ + 3 NADPH ⇌ 7-Aminoclonazepam + 2 H2O + 3 NADP+  (cytosol)
   Genes: 1315308.3.1896.peg

3. Cytidine Deaminase (Gemcitabine) (DFDCYTDD)
   Gemcitabine + H2O + H+ → 2,2-Difluorodeoxyuridine + Ammonium  (cytosol)
   Genes: 1315308.3.2074.peg

4. B-Galactosidase (Lactulose), Extracellular (GALASE_LACTLe)
   H2O + Lactulose → D-Fructose + D-Galactose  (extracellular space)
   Genes: 1315308.3.739_8.peg

5. Nitrazepam Microbiota nitroreduction (NZP_NR)
   3 H+ + 3 NADPH + Nitrazepam, Benzalin, Neozepam ⇌ 7-Amino Nitrozepam + 2 H2O + 3 NADP+  (cytosol)
   Genes: 1315308.3.1896.peg

Genes: 1315308.3.1896.peg, 1315308.3.2074.peg, 1315308.3.739_8.peg